SRR22360846_bin.1 (ParkinsonLab/Chicken_microbiome): L-carnitine degradation III
Organism: an organism or community that the file does not name
3 reactions and 2 genes.

1. Acetaldehyde:NADP+ oxidoreductase (rxn00507_c0), EC 1.2.1.5
   H2O + NADP + Acetaldehyde => 2 H+ + Acetate + NADPH  (cytosol)
   Genes: k141_73194_12475_11051

2. Carnitine:NAD+ 3-oxidoreductase (rxn01725_c0), EC 1.1.1.108
   NAD + Carnitine <=> H+ + NADH + 3-Dehydrocarnitine  (cytosol)
   Genes: k141_95332_67685_68638

3. 6-Oxohexanoate:NADP oxidoreductase (rxn03455_c0), EC 1.2.1.63
   H2O + NADP + 6-Oxohexanoate <=> 2 H+ + NADPH + Adipate  (cytosol)
   Genes: k141_73194_12475_11051

Genes: k141_73194_12475_11051, k141_95332_67685_68638